A KEGG organism pathway
Organism: Streptomyces sp. S1D4-11 (Prokaryotes > Bacteria > Actinomycetota > Streptomyces)
The steps and any description are KEGG's general ones. This genome's genes are matched to them by orthology.

Genes
* HEP87_44725: CaiB/BaiF CoA transferase family protein [K01796; EC 5.1.99.4]
* HEP87_47470: phytanoyl-CoA dioxygenase family protein [K00477; EC 1.14.11.18]
* HEP87_02580: long-chain fatty acid--CoA ligase [K01897; EC 6.2.1.3]
* HEP87_07175: class I adenylate-forming enzyme family protein [K01897; EC 6.2.1.3]
* HEP87_16725: long-chain fatty acid--CoA ligase [K01897; EC 6.2.1.3]
* HEP87_19635: long-chain fatty acid--CoA ligase [K01897; EC 6.2.1.3]
* HEP87_30910: long-chain fatty acid--CoA ligase [K01897; EC 6.2.1.3]
* HEP87_42840: long-chain fatty acid--CoA ligase [K01897; EC 6.2.1.3]
* nudC (HEP87_34460): (GenBank) NAD(+) diphosphatase [K03426; EC 3.6.1.22]
* HEP87_21175: hydroxymethylglutaryl-CoA lyase [K01640; EC 4.1.3.4]
* HEP87_33805: catalase [K03781; EC 1.11.1.6]
* HEP87_34585: catalase [K03781; EC 1.11.1.6]
* HEP87_40555: catalase [K03781; EC 1.11.1.6]
* HEP87_20260: superoxide dismutase [K04564; EC 1.15.1.1]

This pathway is Peroxisome - Streptomyces sp. S1D4-11.
KEGG pathway stsd04146
Class: Cellular Processes > Transport and catabolism
